Clostridium bolteae ATCC BAA-613 (cgj-tang/MAMBO_MCMC_run): Histidine metabolism
Organism: Enterocloster bolteae
13 reactions and 18 genes.
The model file names no subsystems; reactions are grouped by the subsystem or pathway that their identifiers have in BiGG, VMH, KEGG or MetaCyc, so a group may be only a fragment of its pathway.

reaction | equation | compartment | EC | gene rule | PMID
HISTP: histidinol-phosphatase | H2O + L-Histidinol phosphate -> L-Histidinol + phosphate | cytosol | 3.1.3.15 | 411902.9.peg.4120 or 411902.9.peg.4377 | -
HISTD: histidinol dehydrogenase | H2O + L-Histidinol + 2 NAD+ -> 3 H+ + L-histidine + 2 NADH | cytosol | 1.1.1.23 | 411902.9.peg.3428 | -
HISTDOX: L-histidinol:NAD+ oxidoreductase | L-Histidinol + NAD+ <-> H+ + L-Histidinal + NADH | cytosol | - | 0000000.0.peg.3428 | -
HISTLOX: L-histidinal:NAD+ oxidoreductase | H2O + L-Histidinal + NAD+ -> 2 H+ + L-histidine + NADH | cytosol | - | 0000000.0.peg.3428 | -
IMACTD: Imidazole acetaldeyde dehydrogenase | H2O + imidazole-4-acetaldehyde + NAD+ -> 2 H+ + imidazol-4-ylacetate + NADH | cytosol | 1.2.1.3 | 0000000.0.peg.2841 or 0000000.0.peg.5742 | -
INHINDH: iad[c] amidohydrolase | H2O + Indole-3-acetamide -> indole-3-acetate + Ammonium | cytosol | 3.5.1.4 | 0000000.0.peg.5253 | -
PRPPS: phosphoribosylpyrophosphate synthetase | ATP + alpha-D-Ribose 5-phosphate <-> AMP + H+ + 5-Phospho-alpha-D-ribose 1-diphosphate | cytosol | 2.7.6.1 | 0000000.0.peg.2081 or 0000000.0.peg.3510 | -
ATPPRT: ATP phosphoribosyltransferase | ATP + 5-Phospho-alpha-D-ribose 1-diphosphate -> Diphosphate + 1-(5-Phosphoribosyl)-ATP | cytosol | 2.4.2.17 | 411902.9.peg.3429 and 411902.9.peg.3430 | -
PRATPP: phosphoribosyl-ATP pyrophosphatase | H2O + 1-(5-Phosphoribosyl)-ATP -> H+ + Diphosphate + 1-(5-Phosphoribosyl)-AMP | cytosol | 3.6.1.31 | 0000000.0.peg.3425 | -
PRAMPC: phosphoribosyl-AMP cyclohydrolase | H2O + 1-(5-Phosphoribosyl)-AMP -> 1-(5-Phosphoribosyl)-5-[(5-phosphoribosylamino)methylideneamino]imidazole-4-carboxamide | cytosol | 3.5.4.19 | 0000000.0.peg.3425 | -
PRMICI: 1-(5-phosphoribosyl)-5-[(5-phosphoribosylamino)methylideneamino)imidazole-4-carboxamide isomerase | 1-(5-Phosphoribosyl)-5-[(5-phosphoribosylamino)methylideneamino]imidazole-4-carboxamide <-> 5-[(5-phospho-1-deoxyribulos-1-ylamino)methylideneamino]-1-(5-phosphoribosyl)imidazole-4-carboxamide | cytosol | 5.3.1.16 | 0000000.0.peg.3426 | -
IG3PS: Imidazole-glycerol-3-phosphate synthase | L-glutamine + 5-[(5-phospho-1-deoxyribulos-1-ylamino)methylideneamino]-1-(5-phosphoribosyl)imidazole-4-carboxamide -> 5-Amino-1-(5-Phospho-D-ribosyl)imidazole-4-carboxamide + D-erythro-1-(Imidazol-4-yl)glycerol 3-phosphate + L-glutamate(1-) + H+ | cytosol | 2.4.2.- | 411902.9.peg.1157 or 411902.9.peg.132 or 411902.9.peg.2881 or 411902.9.peg.3852 | -
IGPDH: imidazoleglycerol-phosphate dehydratase | D-erythro-1-(Imidazol-4-yl)glycerol 3-phosphate -> H2O + 3-(Imidazol-4-yl)-2-oxopropyl phosphate | cytosol | 4.2.1.19 | 411902.9.peg.3427 | -

Genes: 411902.9.peg.3429, 411902.9.peg.3430, 411902.9.peg.3428, 0000000.0.peg.3428, 411902.9.peg.4120, 411902.9.peg.4377, 411902.9.peg.1157, 411902.9.peg.132, 411902.9.peg.2881, 411902.9.peg.3852, 411902.9.peg.3427, 0000000.0.peg.2841, 0000000.0.peg.5742, 0000000.0.peg.5253, 0000000.0.peg.3425, 0000000.0.peg.3426, 0000000.0.peg.2081, 0000000.0.peg.3510